A KEGG organism pathway
Organism: Rosa chinensis (China rose) (Eukaryotes > Plants > Eudicots > Rose family)
The steps and any description are KEGG's general ones. This genome's genes are matched to them by orthology.

Reaction sequence 1:
Step 1: Pyruvate => (S)-2-Acetolactate. (S)-2-Acetolactate + CO2 <=> 2 Pyruvate (R00226, EC 2.2.1.6). Catalysed by acetolactate synthase I/II/III large subunit: 112170279, 112175455; acetolactate synthase I/III small subunit: 112165996, 112186520.
Step 2: (S)-2-Acetolactate <=> 3-Hydroxy-3-methyl-2-oxobutanoic acid (R05071, EC 1.1.1.86). Catalysed by ketol-acid reductoisomerase: 112187593.
Step 3: 3-Hydroxy-3-methyl-2-oxobutanoic acid => (R)-2,3-Dihydroxy-3-methylbutanoate. (R)-2,3-Dihydroxy-3-methylbutanoate + NADP+ <=> 3-Hydroxy-3-methyl-2-oxobutanoic acid + NADPH + H+ (R04440, EC 1.1.1.86). Catalysed by ketol-acid reductoisomerase: 112187593.
* Alternative to steps 2-3: (S)-2-Acetolactate => (R)-2,3-Dihydroxy-3-methylbutanoate. (R)-2,3-Dihydroxy-3-methylbutanoate + NADP+ <=> (S)-2-Acetolactate + NADPH + H+ (R04439, EC 1.1.1.86). Catalysed by ketol-acid reductoisomerase: 112187593.
Step 4: (R)-2,3-Dihydroxy-3-methylbutanoate => 3-Methyl-2-oxobutanoic acid. (R)-2,3-Dihydroxy-3-methylbutanoate <=> 3-Methyl-2-oxobutanoic acid + H2O (R04441, EC 4.2.1.9). Catalysed by dihydroxy-acid dehydratase: 112194634.
Step 5: 3-Methyl-2-oxobutanoic acid <=> L-Valine. L-Valine + 2-Oxoglutarate <=> 3-Methyl-2-oxobutanoic acid + L-Glutamate (R01214, EC 2.6.1.42). Catalysed by branched-chain amino acid aminotransferase: 112169927, 112172335, 112172336, 112173348, 112188804, 112192313.
Step 6: New starting compound: 2-Oxobutanoate => (S)-2-Aceto-2-hydroxybutanoate. Pyruvate + 2-Oxobutanoate <=> (S)-2-Aceto-2-hydroxybutanoate + CO2 (R08648, EC 2.2.1.6). Catalysed by acetolactate synthase I/II/III large subunit: 112170279, 112175455; acetolactate synthase I/III small subunit: 112165996, 112186520.
Step 7: (S)-2-Aceto-2-hydroxybutanoate <=> (R)-3-Hydroxy-3-methyl-2-oxopentanoate (R05069, EC 1.1.1.86). Catalysed by ketol-acid reductoisomerase: 112187593.
Step 8: (R)-3-Hydroxy-3-methyl-2-oxopentanoate => (R)-2,3-Dihydroxy-3-methylpentanoate. (R)-2,3-Dihydroxy-3-methylpentanoate + NADP+ <=> (R)-3-Hydroxy-3-methyl-2-oxopentanoate + NADPH + H+ (R05068, EC 1.1.1.86). Catalysed by ketol-acid reductoisomerase: 112187593.
Step 9: (R)-2,3-Dihydroxy-3-methylpentanoate => (S)-3-Methyl-2-oxopentanoic acid. (R)-2,3-Dihydroxy-3-methylpentanoate <=> (S)-3-Methyl-2-oxopentanoic acid + H2O (R05070, EC 4.2.1.9). Catalysed by dihydroxy-acid dehydratase: 112194634.
Step 10: (S)-3-Methyl-2-oxopentanoic acid <=> L-Isoleucine. L-Isoleucine + 2-Oxoglutarate <=> (S)-3-Methyl-2-oxopentanoic acid + L-Glutamate (R02199, EC 2.6.1.42). Catalysed by branched-chain amino acid aminotransferase: 112169927, 112172335, 112172336, 112173348, 112188804, 112192313.

Reaction sequence 2:
Step 1: Oxaloacetate + Acetyl-CoA => Citrate. Citrate + CoA <=> Acetyl-CoA + H2O + Oxaloacetate (R00351, EC 2.3.3.1). Catalysed by citrate synthase: 112173298, 112190044.
Step 2: Citrate => Isocitrate. Citrate <=> cis-Aconitate + H2O (R01325, EC 4.2.1.3). Catalysed by aconitate hydratase: 112186046, 112186109. Then: Isocitrate <=> cis-Aconitate + H2O (R01900, EC 4.2.1.3). Catalysed by aconitate hydratase: 112186046, 112186109. Alternatively: Citrate <=> Isocitrate (R01324, EC 4.2.1.3). Catalysed by aconitate hydratase: 112186046, 112186109.
Step 3: Isocitrate => 2-Oxoglutarate. Isocitrate + NADP+ <=> Oxalosuccinate + NADPH + H+ (R01899, EC 1.1.1.42). Catalysed by isocitrate dehydrogenase: 112167198, 112189778, 112190501, 112192647, 121052897. Then: Oxalosuccinate <=> 2-Oxoglutarate + CO2 (R00268, EC 1.1.1.42). Catalysed by isocitrate dehydrogenase: 112167198, 112189778, 112190501, 112192647, 121052897. Alternatively: Isocitrate + NADP+ <=> 2-Oxoglutarate + CO2 + NADPH + H+ (R00267, EC 1.1.1.42). Catalysed by isocitrate dehydrogenase: 112167198, 112189778, 112190501, 112192647, 121052897. Alternatively: Isocitrate + NAD+ <=> 2-Oxoglutarate + CO2 + NADH + H+ (R00709, EC 1.1.1.41). Catalysed by isocitrate dehydrogenase (NAD+): 112172665, 112188192, 112191818.

Reaction sequence 3:
Step 1: L-Glutamate => N-Acetyl-L-glutamate. Acetyl-CoA + L-Glutamate <=> CoA + N-Acetyl-L-glutamate (R00259, EC 2.3.1.1). Catalysed by glutamate N-acetyltransferase / amino-acid N-acetyltransferase: 112193557; amino-acid N-acetyltransferase: 112185459, 112189390.
Step 2: N-Acetyl-L-glutamate => N-Acetyl-L-glutamate 5-phosphate. ATP + N-Acetyl-L-glutamate <=> ADP + N-Acetyl-L-glutamate 5-phosphate (R02649, EC 2.7.2.8). Catalysed by acetylglutamate kinase: 112168840, 112171595, 112178406, 112194198.
Step 3: N-Acetyl-L-glutamate 5-phosphate => N-Acetyl-L-glutamate 5-semialdehyde. N-Acetyl-L-glutamate 5-semialdehyde + Orthophosphate + NADP+ <=> N-Acetyl-L-glutamate 5-phosphate + NADPH + H+ (R03443, EC 1.2.1.38). Catalysed by N-acetyl-gamma-glutamyl-phosphate reductase: 112172690.
Step 4: N-Acetyl-L-glutamate 5-semialdehyde => N-Acetylornithine. N-Acetylornithine + 2-Oxoglutarate <=> N-Acetyl-L-glutamate 5-semialdehyde + L-Glutamate (R02283, EC 2.6.1.11). Catalysed by acetylornithine aminotransferase: 112188038, 112202734.
Step 5: N-Acetylornithine => L-Ornithine. N-Acetylornithine + H2O <=> Acetate + L-Ornithine (R00669, EC 3.5.1.14, 3.5.1.16). Catalysed by acetylornithine deacetylase: 112176290; aminoacylase: 112172056, 112173713, 112184277. Alternatively: N-Acetylornithine + L-Glutamate <=> L-Ornithine + N-Acetyl-L-glutamate (R02282, EC 2.3.1.35). Catalysed by glutamate N-acetyltransferase / amino-acid N-acetyltransferase: 112193557.

Reaction sequence 4:
Step 1: 3-Methyl-2-oxobutanoic acid + Acetyl-CoA => alpha-Isopropylmalate. alpha-Isopropylmalate + CoA <=> Acetyl-CoA + 3-Methyl-2-oxobutanoic acid + H2O (R01213, EC 2.3.3.13). Catalysed by 2-isopropylmalate synthase: 112187363.
Step 2: alpha-Isopropylmalate => (2R,3S)-3-Isopropylmalate. alpha-Isopropylmalate <=> 2-Isopropylmaleate + H2O (R03968, EC 4.2.1.33). Catalysed by 3-isopropylmalate/(R)-2-methylmalate dehydratase large subunit: 112197145, 112197147; 3-isopropylmalate/(R)-2-methylmalate dehydratase small subunit: 112177583. Then: (2R,3S)-3-Isopropylmalate <=> 2-Isopropylmaleate + H2O (R04001, EC 4.2.1.33). Catalysed by 3-isopropylmalate/(R)-2-methylmalate dehydratase large subunit: 112197145, 112197147; 3-isopropylmalate/(R)-2-methylmalate dehydratase small subunit: 112177583.
Step 3: (2R,3S)-3-Isopropylmalate => 4-Methyl-2-oxopentanoate. (2R,3S)-3-Isopropylmalate + NAD+ <=> (2S)-2-Isopropyl-3-oxosuccinate + NADH + H+ (R04426, EC 1.1.1.85). Catalysed by 3-isopropylmalate dehydrogenase: 112189403. Then: 4-Methyl-2-oxopentanoate + CO2 <=> (2S)-2-Isopropyl-3-oxosuccinate (R01652). Non-enzymatic.

Reaction sequence 5 (genes listed for only part of it):
Step 1: Pyruvate => (R)-2-Methylmalate. Reaction R07399. No gene is listed for this step.
Step 2: (R)-2-Methylmalate => 2-Methylmaleate. (R)-2-Methylmalate <=> 2-Methylmaleate + H2O (R03896, EC 4.2.1.35). Catalysed by 3-isopropylmalate/(R)-2-methylmalate dehydratase large subunit: 112197145, 112197147; 3-isopropylmalate/(R)-2-methylmalate dehydratase small subunit: 112177583.
Step 3: 2-Methylmaleate => D-erythro-3-Methylmalate. 2-Methylmaleate + H2O <=> D-erythro-3-Methylmalate (R03898, EC 4.2.1.35). Catalysed by 3-isopropylmalate/(R)-2-methylmalate dehydratase large subunit: 112197145, 112197147; 3-isopropylmalate/(R)-2-methylmalate dehydratase small subunit: 112177583.
Step 4: D-erythro-3-Methylmalate => 2-Oxobutanoate. 2-Oxobutanoate + CO2 + NADH + H+ <=> D-erythro-3-Methylmalate + NAD+ (R00994, EC 1.1.1.85). Catalysed by 3-isopropylmalate dehydrogenase: 112189403.

Further reactions:
* L-Aspartate => 4-Phospho-L-aspartate. ATP + L-Aspartate <=> ADP + 4-Phospho-L-aspartate (R00480, EC 2.7.2.4). Catalysed by aspartate kinase: 112187611, 112197885.
* 4-Phospho-L-aspartate => L-Aspartate 4-semialdehyde. L-Aspartate 4-semialdehyde + Orthophosphate + NADP+ <=> 4-Phospho-L-aspartate + NADPH + H+ (R02291, EC 1.2.1.11). Catalysed by aspartate-semialdehyde dehydrogenase: 112197024.
* 2-Oxoglutarate <=> L-Glutamate. L-Alanine + 2-Oxoglutarate <=> Pyruvate + L-Glutamate (R00258, EC 2.6.1.2). Catalysed by alanine transaminase: 112188260; glutamate--glyoxylate aminotransferase: 112197874.
* Links 2-Oxoglutarate + L-Phenylalanine and L-Glutamate + Phenylpyruvate. L-Phenylalanine + 2-Oxoglutarate <=> Phenylpyruvate + L-Glutamate (R00694, EC 2.6.1.1). Catalysed by aspartate aminotransferase, chloroplastic: 112173781; aspartate aminotransferase, cytoplasmic: 112169273, 112169274; aspartate aminotransferase, mitochondrial: 112188006.
* Links 2-Oxoglutarate + L-Tyrosine and L-Glutamate + 3-(4-Hydroxyphenyl)pyruvate. L-Tyrosine + 2-Oxoglutarate <=> 3-(4-Hydroxyphenyl)pyruvate + L-Glutamate (R00734, EC 2.6.1.1). Catalysed by aspartate aminotransferase, chloroplastic: 112173781; aspartate aminotransferase, cytoplasmic: 112169273, 112169274; aspartate aminotransferase, mitochondrial: 112188006.
* 2-Oxoglutarate => Succinyl-CoA. 2-Oxoglutarate + CoA + NAD+ <=> Succinyl-CoA + CO2 + NADH + H+ (R08549, EC 1.2.1.105). Catalysed by 2-oxoglutarate dehydrogenase E1 component: 112182627, 112182630; dihydrolipoyl dehydrogenase: 112197861, 112200427; 2-oxoglutarate dehydrogenase E2 component (dihydrolipoamide succinyltransferase): 112166144, 112185831.
* 2-Oxoadipate => Glutaryl-CoA. 2-Oxoadipate + CoA + NAD+ <=> Glutaryl-CoA + CO2 + NADH + H+ (R01933, EC 1.2.1.-). Catalysed by dihydrolipoyl dehydrogenase: 112197861, 112200427; 2-oxoglutarate dehydrogenase E2 component (dihydrolipoamide succinyltransferase): 112166144, 112185831.
* Pyruvate => Acetyl-CoA. Pyruvate + CoA + NAD+ <=> Acetyl-CoA + CO2 + NADH + H+ (R00209, EC 1.2.1.104). Catalysed by pyruvate dehydrogenase E1 component subunit alpha: 112182161, 112197594; pyruvate dehydrogenase E1 component subunit beta: 112166142, 112199883; dihydrolipoyl dehydrogenase: 112197861, 112200427; pyruvate dehydrogenase E2 component (dihydrolipoyllysine-residue acetyltransferase): 112174081, 112182239, 112186112, 112197645.
* 3-Methyl-2-oxobutanoic acid => 2-Methylpropanoyl-CoA. 3-Methyl-2-oxobutanoic acid + CoA + NAD+ <=> 2-Methylpropanoyl-CoA + CO2 + NADH + H+ (R01210, EC 1.2.1.25). Catalysed by 2-oxoisovalerate dehydrogenase E1 component subunit alpha: 112189691, 112189692; 2-oxoisovalerate dehydrogenase E1 component subunit beta: 112203450; dihydrolipoyl dehydrogenase: 112197861, 112200427; 2-oxoisovalerate dehydrogenase E2 component (dihydrolipoyl transacylase): 112198463.
* 2-Oxobutanoate <=> (S)-2-Aminobutanoate. (S)-2-Aminobutanoate + 2-Oxoglutarate <=> 2-Oxobutanoate + L-Glutamate (R10991, EC 2.6.1.42). Catalysed by branched-chain amino acid aminotransferase: 112169927, 112172335, 112172336, 112173348, 112188804, 112192313.
* 2-Oxobutanoate <=> (S)-2-Aminobutanoate. L-Alanine + 2-Oxobutanoate <=> Pyruvate + (S)-2-Aminobutanoate (R10992, EC 2.6.1.44). Catalysed by alanine-glyoxylate transaminase / (R)-3-amino-2-methylpropionate-pyruvate transaminase: 112174473, 112186512, 112194838.
* (S)-3-Methyl-2-oxopentanoic acid => (S)-2-Methylbutanoyl-CoA. (S)-3-Methyl-2-oxopentanoic acid + CoA + NAD+ <=> (S)-2-Methylbutanoyl-CoA + CO2 + NADH + H+ (R03171, EC 1.2.1.25). Catalysed by 2-oxoisovalerate dehydrogenase E1 component subunit alpha: 112189691, 112189692; 2-oxoisovalerate dehydrogenase E1 component subunit beta: 112203450; dihydrolipoyl dehydrogenase: 112197861, 112200427; 2-oxoisovalerate dehydrogenase E2 component (dihydrolipoyl transacylase): 112198463.
* Oxaloacetate <=> L-Aspartate. L-Aspartate + 2-Oxoglutarate <=> Oxaloacetate + L-Glutamate (R00355, EC 2.6.1.1). Catalysed by aspartate aminotransferase, chloroplastic: 112173781; aspartate aminotransferase, cytoplasmic: 112169273, 112169274; aspartate aminotransferase, mitochondrial: 112188006.
* alpha-Isopropylmalate => (2R,3S)-3-Isopropylmalate. (2R,3S)-3-Isopropylmalate <=> alpha-Isopropylmalate (R10170, EC 4.2.1.33). Catalysed by 3-isopropylmalate/(R)-2-methylmalate dehydratase large subunit: 112197145, 112197147; 3-isopropylmalate/(R)-2-methylmalate dehydratase small subunit: 112177583.
* (2R,3S)-3-Isopropylmalate => 4-Methyl-2-oxopentanoate. (2R,3S)-3-Isopropylmalate + NAD+ <=> 4-Methyl-2-oxopentanoate + CO2 + NADH + H+ (R10052, EC 1.1.1.85). Catalysed by 3-isopropylmalate dehydrogenase: 112189403.
* 4-Methyl-2-oxopentanoate <=> L-Leucine. L-Leucine + 2-Oxoglutarate <=> 4-Methyl-2-oxopentanoate + L-Glutamate (R01090, EC 2.6.1.42). Catalysed by branched-chain amino acid aminotransferase: 112169927, 112172335, 112172336, 112173348, 112188804, 112192313.
* 4-Methyl-2-oxopentanoate => 3-Methylbutanoyl-CoA. 4-Methyl-2-oxopentanoate + CoA + NAD+ <=> 3-Methylbutanoyl-CoA + CO2 + NADH + H+ (R01651, EC 1.2.1.25). Catalysed by 2-oxoisovalerate dehydrogenase E1 component subunit alpha: 112189691, 112189692; 2-oxoisovalerate dehydrogenase E1 component subunit beta: 112203450; dihydrolipoyl dehydrogenase: 112197861, 112200427; 2-oxoisovalerate dehydrogenase E2 component (dihydrolipoyl transacylase): 112198463.
* L-Alanine <=> Pyruvate. L-Alanine + Glyoxylate <=> Pyruvate + Glycine (R00369, EC 2.6.1.44). Catalysed by alanine-glyoxylate transaminase / (R)-3-amino-2-methylpropionate-pyruvate transaminase: 112174473, 112186512, 112194838; alanine-glyoxylate transaminase / serine-glyoxylate transaminase / serine-pyruvate transaminase: 112164231, 112164572, 112183598; glutamate--glyoxylate aminotransferase: 112197874.
* Indolylmethylthiohydroximate => Indolylmethyl-desulfoglucosinolate. Indolylmethylthiohydroximate + UDP-glucose <=> Indolylmethyl-desulfoglucosinolate + UDP (R08164, EC 2.4.1.195). Catalysed by N-hydroxythioamide S-beta-glucosyltransferase: 112177186, 112197423, 112199520.
* 2-(2'-Methylthio)ethylmalic acid <=> 3-(2'-Methylthio)ethylmalic acid (R08620, EC 4.2.1.170). Catalysed by 3-isopropylmalate/(R)-2-methylmalate dehydratase large subunit: 112197145, 112197147.
* Links 2-Oxo-5-methylthiopentanoic acid and Homomethionine. 2-Oxo-5-methylthiopentanoic acid + L-Amino acid <=> Homomethionine + 2-Oxo acid (R08622, EC 2.6.1.-). Catalysed by branched-chain amino acid aminotransferase: 112169927, 112172335, 112172336, 112173348, 112188804, 112192313.
* 4-Methylthiobutylthiohydroximate => 3-Methylthiopropyl-desulfoglucosinolate. 4-Methylthiobutylthiohydroximate + UDP-glucose <=> 3-Methylthiopropyl-desulfoglucosinolate + UDP (R08668, EC 2.4.1.195). Catalysed by N-hydroxythioamide S-beta-glucosyltransferase: 112177186, 112197423, 112199520.
* 2-(3'-Methylthio)propylmalic acid <=> 3-(3'-Methylthio)propylmalic acid (R08624, EC 4.2.1.170). Catalysed by 3-isopropylmalate/(R)-2-methylmalate dehydratase large subunit: 112197145, 112197147.
* Links 2-Oxo-6-methylthiohexanoic acid and Dihomomethionine. 2-Oxo-6-methylthiohexanoic acid + L-Amino acid <=> Dihomomethionine + 2-Oxo acid (R08626, EC 2.6.1.-). Catalysed by branched-chain amino acid aminotransferase: 112169927, 112172335, 112172336, 112173348, 112188804, 112192313.
* 2-(4'-Methylthio)butylmalic acid <=> 3-(4'-Methylthio)butylmalic acid (R08628, EC 4.2.1.170). Catalysed by 3-isopropylmalate/(R)-2-methylmalate dehydratase large subunit: 112197145, 112197147.
* 2-(5'-Methylthio)pentylmalic acid <=> 3-(5'-Methylthio)pentylmalic acid (R08634, EC 4.2.1.170). Catalysed by 3-isopropylmalate/(R)-2-methylmalate dehydratase large subunit: 112197145, 112197147.
* 2-(6'-Methylthio)hexylmalic acid <=> 3-(6'-Methylthio)hexylmalic acid (R08641, EC 4.2.1.170). Catalysed by 3-isopropylmalate/(R)-2-methylmalate dehydratase large subunit: 112197145, 112197147.
* 2-(7'-Methylthio)heptylmalic acid <=> 3-(7'-Methylthio)heptylmalic acid (R08645, EC 4.2.1.170). Catalysed by 3-isopropylmalate/(R)-2-methylmalate dehydratase large subunit: 112197145, 112197147.
* Phenylacetothiohydroximate => Benzyl-desulfoglucosinolate. UDP-glucose + Phenylacetothiohydroximate <=> UDP + Desulfoglucotropeolin (R03213, EC 2.4.1.195). Catalysed by N-hydroxythioamide S-beta-glucosyltransferase: 112177186, 112197423, 112199520.

This pathway is 2-Oxocarboxylic acid metabolism - Rosa chinensis (China rose).
KEGG pathway rcn01210
Class: Pathway map

Modules complete in this genome:
* Valine/isoleucine biosynthesis, pyruvate => valine / 2-oxobutanoate => isoleucine (M00019)
* Ornithine biosynthesis, glutamate => ornithine (M00028)
* Citrate cycle, first carbon oxidation, oxaloacetate => 2-oxoglutarate (M00010)
* Leucine biosynthesis, 2-oxoisovalerate => 2-oxoisocaproate (M00432)
* Pyruvate oxidation, pyruvate => acetyl-CoA (M00307)
